AGORA2 Clostridium beijerinckii NCIMB 8052: Tyrosine metabolism
Organism: Clostridium beijerinckii NCIMB 8052
9 reactions and 15 genes.

reaction | equation | compartment | EC | gene rule | PMID
34DHOXPEGOX: 3, 4-Dihydroxyphenylethyleneglycol:NAD+ Oxidoreductase | 3,4-Dihydroxymandelaldehyde + H+ + NADH ⇌ 3,4-Dihydroxyphenylethyleneglycol + NAD+ | cytosol | 1.1.1.1 | g.689.peg.3797 or g.689.peg.3274 or g.689.peg.2474 | -
5C2O3EDDC: 5 carboxy 2 oxohept 3 enedioate decarboxylation | 5-Carboxy-2-oxohept-3-enedioate + H+ → 2-Hydroxyhepta-2-4-dienedioate + CO2 | cytosol | 4.1.1.68 | g.689.peg.1570 or g.689.peg.2102 | -
L_AROND: Arogenate dehydrogenase (NAD+) | L-Arogenate + NAD+ ⇌ CO2 + NADH + L-tyrosine | cytosol | 1.3.1.43 | 290402.41.4744_24.peg | -
2IMZS: 2-iminoacetate synthase | S-Adenosyl-L-methionine + NADPH + L-tyrosine ⇌ 5-Deoxyadenosine + H+ + Iminoglycine + L-methionine + NADP+ + p-Cresol | cytosol | - | 290402.41.1568.peg or 290402.41.4611.peg | -
TYRL: L tyrosine phenol lyase deaminating pyruvate forming | H2O + L-tyrosine → Ammonium + Phenol + Pyruvate | cytosol | 4.1.99.19 | - | -
TYRTA: Tyrosine Transaminase | 2-Oxoglutarate + L-tyrosine ⇌ 3-(4-hydroxyphenyl)pyruvate + L-glutamate | cytosol | 2.6.1.1, 2.6.1.5, 2.6.1.57, 2.6.1.9 | 290402.41.1354_20.peg or 290402.41.1870_20.peg or 290402.41.3795_21.peg or 290402.41.4481_21.peg or 290402.41.4979_21_16.peg or 290402.41.4979_21_16.peg | -
PPND: prephenate dehydrogenase | NAD+ + Prephenate → 3-(4-hydroxyphenyl)pyruvate + CO2 + NADH | cytosol | 1.3.1.12 | 290402.41.4744_24.peg | -
PPND2: PrephenateNADP+ oxidoreductase(decarboxylating) | NADP+ + Prephenate → 3-(4-hydroxyphenyl)pyruvate + CO2 + NADPH | cytosol | 1.3.1.13 | g.689.peg.4206 | -
RE2124C: Catechol O-Methyltransferase | S-Adenosyl-L-methionine + Tyramine → N-methyltyraminium + S-Adenosyl-L-homocysteine + H+ | cytosol | 2.1.1.6 | g.689.peg.1417 | -

Genes: 290402.41.1568.peg, 290402.41.4611.peg, g.689.peg.3797, g.689.peg.3274, g.689.peg.2474, g.689.peg.1570, g.689.peg.2102, 290402.41.4744_24.peg, g.689.peg.4206, g.689.peg.1417, 290402.41.1354_20.peg, 290402.41.1870_20.peg, 290402.41.3795_21.peg, 290402.41.4481_21.peg, 290402.41.4979_21_16.peg